Cofactor and Prosthetic Group Biosynthesis in an organism or community that the file does not name
Subsystem of SRR9219936.asm1 (Gibbons-Lab/2021_microbiome_course_data), a genome-scale metabolic model of an organism or community that the file does not name. It holds 164 reactions and 187 genes.
The model file names no subsystems; reactions are grouped by the subsystem or pathway that their identifiers have in BiGG, VMH, KEGG or MetaCyc, so a group may be only a fragment of its pathway.

1. P-aminobenzoyl-glutamate hydrolase
   4-aminobenzoyl-glutamate + H2O ⇌ 4-Aminobenzoate + L-Glutamate  (cytosol)
   Genes: k141_1943_10 and k141_1943_9

2. Dihydropteroate synthase, EC 2.5.1.15
   4-Aminobenzoate + 6-hydroxymethyl-dihydropterin pyrophosphate → Dihydropteroate + Diphosphate  (cytosol)
   Genes: k141_1004_105

3. Dihydrofolate synthase, EC 6.3.2.12, 6.3.2.17
   ATP + Dihydropteroate + L-Glutamate → ADP + 7,8-Dihydrofolate + H+ + Phosphate  (cytosol)
   Genes: k141_1488_61

4. Dihydrofolate reductase, EC 1.5.1.3
   7,8-Dihydrofolate + H+ + NADPH ⇌ NADP+ + 5,6,7,8-Tetrahydrofolate  (cytosol)
   Genes: k141_1004_105 or k141_1209_115 or k141_1897_28 or k141_374_100 or k141_602_7

5. Gamma-glutamylcysteine synthetase, EC 6.3.2.2
   ATP + L-Cysteine + L-Glutamate → ADP + Gamma-L-Glutamyl-L-cysteine + H+ + Phosphate  (cytosol)
   Genes: k141_1267_68

6. Glutathione synthetase, EC 6.3.2.3
   ATP + Gamma-L-Glutamyl-L-cysteine + Glycine → ADP + Reduced glutathione + H+ + Phosphate  (cytosol)
   Genes: k141_936_96

7. Formaldehyde glutathione ligase (spontaneous), EC 4.4.1.22
   Formaldehyde + Reduced glutathione ⇌ Hydroxymethylglutathione  (cytosol)
   Genes: none (spontaneous)

8. Formaldehyde dehydrogenase, EC 1.1.1.284
   Hydroxymethylglutathione + NAD+ ⇌ S-Formylglutathione + H+ + NADH  (cytosol)
   Genes: k141_550_133

9. S-Formylglutathione hydralase, EC 3.1.2.12
   S-Formylglutathione + H2O → Formate + Reduced glutathione + H+  (cytosol)
   Genes: k141_1033_56 or k141_550_134

10. Glutathione oxidoreductase, EC 1.8.1.7
   Oxidized glutathione + H+ + NADPH ⇌ 2 Reduced glutathione + NADP+  (cytosol)
   Genes: k141_1032_17 or k141_1037_20 or k141_6_111 or (k141_1037_20 and k141_1038_12)

11. Glutamyl-tRNA synthetase, EC 6.1.1.17, 6.1.1.24
   ATP + L-Glutamate + TRNA (Glu) → AMP + L-Glutamyl-tRNA(Glu) + Diphosphate  (cytosol)
   Genes: k141_1213_90 or k141_541_4

12. Glutamyl-tRNA reductase, EC 1.2.1.70
   L-Glutamyl-tRNA(Glu) + H+ + NADPH → L-Glutamate 1-semialdehyde + NADP+ + TRNA (Glu)  (cytosol)
   Genes: k141_1885_15

13. Glutamate-1-semialdehyde aminotransferase, EC 5.4.3.8
   L-Glutamate 1-semialdehyde ⇌ 5-Amino-4-oxopentanoate  (cytosol)
   Genes: k141_1209_217

14. Porphobilinogen synthase, EC 4.2.1.24
   2 5-Amino-4-oxopentanoate → 2 H2O + H+ + Porphobilinogen  (cytosol)
   Genes: k141_550_124

15. Hydroxymethylbilane synthase, EC 2.5.1.61, 4.3.1.8
   H2O + 4 Porphobilinogen → Hydroxymethylbilane + 4 Ammonium  (cytosol)
   Genes: k141_654_37

16. Uroporphyrinogen-III synthase, EC 4.2.1.75
   Hydroxymethylbilane → H2O + Uroporphyrinogen III  (cytosol)
   Genes: k141_232_59 or k141_654_36

17. Uroporphyrinogen methyltransferase, EC 2.1.1.107
   2 S-Adenosyl-L-methionine + Uroporphyrinogen III → 2 S-Adenosyl-L-homocysteine + Dihydrosirohydrochlorin + H+  (cytosol)
   Genes: k141_232_59 or k141_654_35

18. Sirohydrochlorin dehydrogenase (NAD), EC 1.3.1.76
   Dihydrosirohydrochlorin + NAD+ → H+ + NADH + Sirohydrochlorin  (cytosol)
   Genes: k141_232_59

19. Sirohydrochlorin ferrochelatase, EC 4.99.1.4
   Fe2+ + Sirohydrochlorin → 3 H+ + Siroheme  (cytosol)
   Genes: k141_232_59

20. Uroporphyrinogen decarboxylase (uroporphyrinogen III), EC 4.1.1.37
   4 H+ + Uroporphyrinogen III → 4 CO2 + Coproporphyrinogen III  (cytosol)
   Genes: k141_1767_19

21. Coproporphyrinogen oxidase (O2 required), EC 1.3.3.3
   Coproporphyrinogen III + 2 H+ + O2 → 2 CO2 + 2 H2O + Protoporphyrinogen IX  (cytosol)
   Genes: k141_374_90 or k141_936_104 or (k141_6_11 and k141_936_104)

22. Protoporphyrinogen oxidase (aerobic), EC 1.3.3.4
   1.5 O2 + Protoporphyrinogen IX → 3 H2O + Protoporphyrin  (cytosol)
   Genes: k141_1885_17 or k141_654_79

23. Ferrochelatase, EC 4.99.1.1
   Fe2+ + Protoporphyrin → 2 H+ + Protoheme  (cytosol)
   Genes: k141_1290_27 or k141_374_95 or k141_550_23

24. Heme O synthase, EC 2.5.1.-
   Farnesyl diphosphate + H2O + Protoheme → Heme O C49H56FeN4O5 + Diphosphate  (cytosol)
   Genes: k141_550_69

25. Protoporphyrinogen oxidase (anaerobic), EC 1.3.3.4
   3 Fumarate + Protoporphyrinogen IX → Protoporphyrin + 3 Succinate  (cytosol)
   Genes: k141_654_79

26. Oxygen Independent coproporphyrinogen-III oxidase, EC 1.3.98.3, 1.3.99.22
   2 S-Adenosyl-L-methionine + Coproporphyrinogen III → 2 CO2 + 2 5'-Deoxyadenosine + 2 L-Methionine + Protoporphyrinogen IX  (cytosol)
   Genes: k141_6_11 or k141_936_104

27. 5'-deoxyadenosine nuclosidase
   5'-Deoxyadenosine + H2O → 5'-deoxyribose + Adenine  (cytosol)
   Genes: k141_1209_222

28. O-Phospho-4-hydroxy-L-threonine:2-oxoglutarate aminotransferase, EC 2.6.1.52
   L-Glutamate + 2-Oxo-3-hydroxy-4-phosphobutanoate ⇌ 2-Oxoglutarate + O-Phospho-4-hydroxy-L-threonine  (cytosol)
   Genes: k141_308_32

29. 2-oxoglutarate decarboxylase, EC 4.1.1.71
   2-Oxoglutarate + H+ + Thiamine diphosphate → CO2 + Succinate semialdehyde-thiamin diphosphate anion  (cytosol)
   Genes: k141_1488_113

30. 2-succinyl-6-hydroxy-2,4-cyclohexadiene 1-carboxylate synthase
   Isochorismate + Succinate semialdehyde-thiamin diphosphate anion → 2-Succinyl-6-hydroxy-2,4-cyclohexadiene-1-carboxylate + Pyruvate + Thiamine diphosphate  (cytosol)
   Genes: k141_1488_113

31. O-succinylbenzoate-CoA synthase, EC 4.2.1.113
   2-Succinyl-6-hydroxy-2,4-cyclohexadiene-1-carboxylate → H2O + O-Succinylbenzoate  (cytosol)
   Genes: k141_1488_116

32. O-succinylbenzoate-CoA ligase, EC 6.2.1.26
   ATP + CoA + O-Succinylbenzoate → AMP + Diphosphate + O-Succinylbenzoyl-CoA  (cytosol)
   Genes: k141_1209_104 or k141_1488_117

33. 1,4-dihydroxy-2-napthoyl-CoA synthase
   H+ + O-Succinylbenzoyl-CoA → 1,4-dihydroxy-2-napthoyl-CoA + H2O  (cytosol)
   Genes: k141_1488_115

34. 1,4-dihydroxy-2-napthoyl-CoA thioesterase
   1,4-dihydroxy-2-napthoyl-CoA + H2O → CoA + 1,4-Dihydroxy-2-naphthoate + H+  (cytosol)
   Genes: k141_148_32 or k141_1625_112

35. 1,4-dihydroxy-2-naphthoate octaprenyltransferase
   1,4-Dihydroxy-2-naphthoate + All-trans-Octaprenyl diphosphate → 2-Demethylmenaquinone 8 + CO2 + H+ + Diphosphate  (cytosol)
   Genes: k141_1637_33

36. S-adenosylmethione:2-demethylmenaquinone methyltransferase
   2-Demethylmenaquinone 8 + S-Adenosyl-L-methionine → S-Adenosyl-L-homocysteine + H+ + Menaquinone 8  (cytosol)
   Genes: k141_654_64

37. L-aspartate oxidase
   L-Aspartate + Menaquinone 8 → H+ + Iminoaspartate + Menaquinol 8  (cytosol)
   Genes: k141_1561_26

38. Quinolinate synthase, EC 2.5.1.72
   Dihydroxyacetone phosphate + Iminoaspartate → 2 H2O + Phosphate + Quinolinate  (cytosol)
   Genes: k141_168_25

39. Nicotinate-nucleotide diphosphorylase (carboxylating), EC 2.4.2.19
   2 H+ + 5-Phospho-alpha-D-ribose 1-diphosphate + Quinolinate → CO2 + Nicotinate D-ribonucleotide + Diphosphate  (cytosol)
   Genes: k141_1209_172

40. 1,4-dihydroxy-2-naphthoate octaprenyltransferase, EC 2.5.1.74
   1,4-Dihydroxy-2-naphthoate + H+ + All-trans-Octaprenyl diphosphate → 2-Demethylmenaquinol 8 + CO2 + Diphosphate  (cytosol)
   Genes: k141_1488_65 or k141_6_79

41. S-adenosylmethione:2-demthylmenaquinole methyltransferase (menaquinone 8), EC 2.1.1.163
   2-Demethylmenaquinol 8 + S-Adenosyl-L-methionine → S-Adenosyl-L-homocysteine + H+ + Menaquinol 8  (cytosol)
   Genes: k141_654_64

42. Naphthoate synthase, EC 4.1.3.36
   O-Succinylbenzoyl-CoA → CoA + 1,4-Dihydroxy-2-naphthoate  (cytosol)
   Genes: k141_1488_115 or k141_1513_24

43. 1-deoxy-D-xylulose 5-phosphate synthase, EC 2.2.1.7
   Glyceraldehyde 3-phosphate + H+ + Pyruvate → CO2 + 1-deoxy-D-xylulose 5-phosphate  (cytosol)
   Genes: k141_550_77

44. 1-deoxy-D-xylulose reductoisomerase, EC 1.1.1.267
   1-deoxy-D-xylulose 5-phosphate + H+ + NADPH → 2-C-methyl-D-erythritol 4-phosphate + NADP+  (cytosol)
   Genes: k141_1209_235

45. 2-C-methyl-D-erythritol 4-phosphate cytidylyltransferase, EC 2.7.7.60
   2-C-methyl-D-erythritol 4-phosphate + CTP + H+ → 4-(cytidine 5'-diphospho)-2-C-methyl-D-erythritol + Diphosphate  (cytosol)
   Genes: k141_1267_13 or k141_1267_14

46. 4-(cytidine 5'-diphospho)-2-C-methyl-D-erythritol kinase, EC 2.7.1.148
   4-(cytidine 5'-diphospho)-2-C-methyl-D-erythritol + ATP → 2-phospho-4-(cytidine 5'-diphospho)-2-C-methyl-D-erythritol + ADP + H+  (cytosol)
   Genes: k141_1885_13

47. 2-C-methyl-D-erythritol 2,4-cyclodiphosphate synthase, EC 4.6.1.12
   2-phospho-4-(cytidine 5'-diphospho)-2-C-methyl-D-erythritol → 2-C-methyl-D-erythritol 2,4-cyclodiphosphate + CMP  (cytosol)
   Genes: k141_1267_14

48. 2C-methyl-D-erythritol 2,4 cyclodiphosphate dehydratase
   2-C-methyl-D-erythritol 2,4-cyclodiphosphate + NADH → 1-hydroxy-2-methyl-2-(E)-butenyl 4-diphosphate + H2O + NAD+  (cytosol)
   Genes: k141_2084_35

49. 1-hydroxy-2-methyl-2-(E)-butenyl 4-diphosphate reductase (dmpp), EC 1.17.1.2
   1-hydroxy-2-methyl-2-(E)-butenyl 4-diphosphate + H+ + NADH → Dimethylallyl diphosphate + H2O + NAD+  (cytosol)
   Genes: k141_1209_95 or k141_308_36

50. Dimethylallyltranstransferase, EC 2.5.1.1
   Dimethylallyl diphosphate + Isopentenyl diphosphate → Geranyl diphosphate + Diphosphate  (cytosol)
   Genes: k141_1004_115 or k141_550_76

51. Geranyltranstransferase, EC 2.5.1.10
   Geranyl diphosphate + Isopentenyl diphosphate → Farnesyl diphosphate + Diphosphate  (cytosol)
   Genes: k141_1004_115 or k141_1209_236 or k141_550_76

52. Octaprenyl pyrophosphate synthase, EC 2.5.1.90
   Farnesyl diphosphate + 5 Isopentenyl diphosphate → All-trans-Octaprenyl diphosphate + 5 Diphosphate  (cytosol)
   Genes: k141_1004_115

53. Hydroxybenzoate octaprenyltransferase, EC 2.5.1.39
   4-Hydroxybenzoate + All-trans-Octaprenyl diphosphate → 3-Octaprenyl-4-hydroxybenzoate + Diphosphate  (cytosol)
   Genes: k141_1637_33

54. Octaprenyl-hydroxybenzoate decarboxylase, EC 4.1.1.98
   3-Octaprenyl-4-hydroxybenzoate + H+ → 2-Octaprenylphenol + CO2  (cytosol)
   Genes: k141_1488_65 or k141_654_72 or (k141_1488_65 and k141_654_72)

55. 2-Octaprenylphenol hydroxylase
   2-Octaprenylphenol + 0.5 O2 → 2-Octaprenyl-6-hydroxyphenol  (cytosol)
   Genes: k141_654_66

56. 2-Octaprenylphenol hydroxylase (NADPH)
   2-Octaprenylphenol + H+ + NADPH + O2 → 2-Octaprenyl-6-hydroxyphenol + H2O + NADP+  (cytosol)
   Genes: k141_936_43

57. Undecaprenyl diphosphate synthase, EC 2.5.1.31
   Farnesyl diphosphate + 8 Isopentenyl diphosphate + H+ → 8 Diphosphate + Undecaprenyl diphosphate  (cytosol)
   Genes: k141_1209_236 or (k141_1004_115 and k141_1209_236)

58. Isopentenyl-diphosphate D-isomerase, EC 5.3.3.2
   Isopentenyl diphosphate ⇌ Dimethylallyl diphosphate  (cytosol)
   Genes: k141_1032_12 or k141_936_26

59. 1-hydroxy-2-methyl-2-(E)-butenyl 4-diphosphate reductase (ipdp), EC 1.17.1.2
   1-hydroxy-2-methyl-2-(E)-butenyl 4-diphosphate + H+ + NADH → H2O + Isopentenyl diphosphate + NAD+  (cytosol)
   Genes: k141_1209_95 or k141_308_36

60. Pyridoxine 5'-phosphate synthase
   1-deoxy-D-xylulose 5-phosphate + NAD+ + O-Phospho-4-hydroxy-L-threonine → CO2 + 2 H2O + H+ + NADH + Pyridoxine 5'-phosphate + Phosphate  (cytosol)
   Genes: k141_1209_119 or (k141_1209_119 and k141_1561_16)

61. Pyridoxine 5'-phosphate oxidase, EC 1.4.3.5
   O2 + Pyridoxine 5'-phosphate → Hydrogen peroxide + Pyridoxal 5'-phosphate  (cytosol)
   Genes: k141_1038_28

62. D-alanine transaminase
   D-Alanine + Pyridoxal 5'-phosphate → Pyridoxamine 5'-phosphate + Pyruvate  (cytosol)
   Genes: k141_1561_3 or k141_540_54 or (k141_1561_3 and k141_540_54)

63. Pyridoxamine 5'-phosphate oxidase, EC 1.4.3.5
   H2O + O2 + Pyridoxamine 5'-phosphate → Hydrogen peroxide + Ammonium + Pyridoxal 5'-phosphate  (cytosol)
   Genes: k141_1038_28

64. Alanine transaminase
   L-Alanine + Pyridoxal 5'-phosphate → Pyridoxamine 5'-phosphate + Pyruvate  (cytosol)
   Genes: k141_1561_3 or k141_540_54 or (k141_1561_3 and k141_540_54)

65. Pyridoxal 5-phosphate phosphatase, EC 3.1.3.74
   H2O + Pyridoxal 5'-phosphate → Phosphate + Pyridoxal  (cytosol)
   Genes: k141_1213_84 or k141_168_9 or k141_550_51 or k141_654_57

66. Pyridoxal kinase, EC 2.7.1.35
   ATP + Pyridoxal → ADP + H+ + Pyridoxal 5'-phosphate  (cytosol)
   Genes: k141_1038_30 or k141_374_108

67. Pyridoxine 5-phosphate phosphatase, EC 3.1.3.74
   H2O + Pyridoxine 5'-phosphate → Phosphate + Pyridoxine  (cytosol)
   Genes: k141_168_9

68. Pyridoxine kinase, EC 2.7.1.35
   ATP + Pyridoxine → ADP + H+ + Pyridoxine 5'-phosphate  (cytosol)
   Genes: k141_1038_30 or k141_374_108

69. Thiazole phosphate synthesis
   ATP + L-Cysteine + 1-deoxy-D-xylulose 5-phosphate + L-Tyrosine → 4-Hydroxy-benzyl alcohol + 4-Methyl-5-(2-phosphoethyl)-thiazole + L-Alanine + AMP + CO2 + H2O + H+ + Diphosphate  (cytosol)
   Genes: k141_1625_118 or k141_1767_12 or k141_1840_2 or k141_2084_20 or k141_550_80 or (k141_1108_35 and k141_1625_118) or (k141_1108_35 and k141_2084_20) or (k141_1625_118 and k141_1840_2) or (k141_1840_2 and k141_2084_20) or (k141_1840_2 and k141_550_74) or (k141_1767_12 and k141_2084_20 and k141_550_74) or (k141_1767_11 and k141_1767_12 and k141_1767_14 and k141_2084_20 and k141_550_74) or (k141_1767_11 and k141_1767_12 and k141_1767_14 and k141_550_73 and k141_550_74) or (k141_1767_11 and k141_1767_12 and k141_1767_13 and k141_1767_14 and k141_2084_20 and k141_550_74)

70. Thiamine-phosphate diphosphorylase, EC 2.5.1.3
   2-Methyl-4-amino-5-hydroxymethylpyrimidine diphosphate + 4-Methyl-5-(2-phosphoethyl)-thiazole + H+ → Diphosphate + Thiamin monophosphate  (cytosol)
   Genes: k141_1767_15 or k141_2206_57

71. Thiamine-phosphate kinase, EC 2.7.4.16
   ATP + Thiamin monophosphate → ADP + Thiamine diphosphate  (cytosol)
   Genes: k141_550_74 or k141_550_80

72. Thiamin pyrophosphatase, EC 3.6.1.-, 3.6.1.15
   H2O + Thiamine diphosphate → H+ + Phosphate + Thiamin monophosphate  (cytosol)
   Genes: k141_539_7 or k141_936_103

73. 8-amino-7-oxononanoate synthase, EC 2.3.1.47
   L-Alanine + H+ + Pimeloyl-CoA ⇌ 8-Amino-7-oxononanoate + CO2 + CoA  (cytosol)
   Genes: k141_1032_24 or k141_186_5 or (k141_1421_42 and k141_186_5)

74. Adenosylmethionine-8-amino-7-oxononanoate transaminase, EC 2.6.1.62
   8-Amino-7-oxononanoate + S-Adenosyl-L-methionine ⇌ S-Adenosyl-4-methylthio-2-oxobutanoate + 7,8-Diaminononanoate  (cytosol)
   Genes: k141_186_3

75. Dethiobiotin synthase, EC 6.3.3.3
   ATP + CO2 + 7,8-Diaminononanoate → ADP + Dethiobiotin + 3 H+ + Phosphate  (cytosol)
   Genes: k141_186_7 or k141_602_20

76. Biotin synthase (ala-L producing)
   L-Cysteine + Dethiobiotin ⇌ L-Alanine + Biotin + 2 H+  (cytosol)
   Genes: k141_186_4

77. Biotin synthase, EC 2.8.1.6
   Dethiobiotin + 2 Sulfur ⇌ Biotin + Hydrogen sulfide  (cytosol)
   Genes: k141_186_4

78. Biotin synthase, EC 2.8.1.6
   S-Adenosyl-L-methionine + Dethiobiotin + Sulfur → Biotin + 5'-Deoxyadenosine + H+ + L-Methionine  (cytosol)
   Genes: k141_186_4

79. DTBTST
   2 S-Adenosyl-L-methionine + Dethiobiotin + Sulfur → Biotin + 2 5'-Deoxyadenosine + 2 L-Methionine  (cytosol)
   Genes: k141_186_4

80. 2-succinyl-5-enolpyruvyl-6-hydroxy-3-cyclohexene-1-carboxylate synthase, EC 2.2.1.9
   2-Oxoglutarate + H+ + Isochorismate → 2-succinyl-5-enolpyruvyl-6-hydroxy-3-cyclohexene-1-carboxylate + CO2  (cytosol)
   Genes: k141_1488_113

81. 2-succinyl-6-hydroxy-2,4-cyclohexadiene 1-carboxylate synthase, EC 4.2.99.20
   2-succinyl-5-enolpyruvyl-6-hydroxy-3-cyclohexene-1-carboxylate → 2-Succinyl-6-hydroxy-2,4-cyclohexadiene-1-carboxylate + Pyruvate  (cytosol)
   Genes: k141_1488_113 or k141_1488_114

82. 4-Hydroxy-L-threonine synthase, EC 4.2.3.1
   H2O + O-Phospho-4-hydroxy-L-threonine → 4-Hydroxy-L-threonine + Phosphate  (cytosol)
   Genes: k141_1209_70

83. 4-Hydroxy-L-threonine kinase, EC 2.7.1
   4-Hydroxy-L-threonine + ATP → ADP + H+ + O-Phospho-4-hydroxy-L-threonine  (cytosol)
   Genes: k141_1209_69

84. 4-amino-4-deoxychorismate synthase, EC 2.6.1.85
   Chorismate + L-Glutamine → 4-amino-4-deoxychorismate + L-Glutamate  (cytosol)
   Genes: k141_1054_16 or k141_232_67 or (k141_1054_16 and k141_232_67)

85. 4-aminobenzoate synthase, EC 4.1.3.38
   4-amino-4-deoxychorismate → 4-Aminobenzoate + H+ + Pyruvate  (cytosol)
   Genes: k141_1054_16 or k141_1637_32 or k141_232_67 or k141_539_44 or k141_539_45

86. Adenosyl cobinamide kinase, EC 2.7.1.156
   Adenosyl cobinamide + ATP → Adenosyl cobinamide phosphate + ADP + H+  (cytosol)
   Genes: k141_539_35 or k141_652_2

87. 4-amino-2-methyl-5-phosphomethylpyrimidine synthetase
   5-amino-1-(5-phospho-D-ribosyl)imidazole + H2O + NAD+ → 4-Amino-2-methyl-5-phosphomethylpyrimidine + 2 Formate + 3 H+ + NADH  (cytosol)
   Genes: k141_1767_16

88. Phosphomethylpyrimidine kinase, EC 2.7.4.7
   4-Amino-2-methyl-5-phosphomethylpyrimidine + ATP → 2-Methyl-4-amino-5-hydroxymethylpyrimidine diphosphate + ADP  (cytosol)
   Genes: k141_2206_57

89. 2-Methyl-4-amino-5-hydroxymethylpyrimidine diphosphatase
   2-Methyl-4-amino-5-hydroxymethylpyrimidine diphosphate + H2O → 4-Amino-2-methyl-5-phosphomethylpyrimidine + H+ + Phosphate  (cytosol)
   Genes: k141_539_7 or k141_550_51

90. Aspartate 1-decarboxylase, EC 4.1.1.11, 4.1.1.15
   L-Aspartate + H+ → Beta-Alanine + CO2  (cytosol)
   Genes: k141_1209_194 or k141_1401_1

91. Pantothenate synthase, EC 6.3.2.1
   Beta-Alanine + ATP + (R)-Pantoate → AMP + H+ + (R)-Pantothenate + Diphosphate  (cytosol)
   Genes: k141_1209_196

92. Pantothenate kinase, EC 2.7.1.33
   ATP + (R)-Pantothenate → D-4'-Phosphopantothenate + ADP + H+  (cytosol)
   Genes: k141_184_2

93. Phosphopantothenate-cysteine ligase, EC 6.3.2.5
   D-4'-Phosphopantothenate + CTP + L-Cysteine → N-((R)-4-Phosphopantothenoyl)-L-cysteine + CMP + H+ + Diphosphate  (cytosol)
   Genes: k141_1032_45

94. Phosphopantothenoylcysteine decarboxylase, EC 4.1.1.36
   N-((R)-4-Phosphopantothenoyl)-L-cysteine + H+ → CO2 + Pantetheine 4'-phosphate  (cytosol)
   Genes: k141_1032_45

95. Pantetheine-phosphate adenylyltransferase, EC 2.7.7.3
   ATP + H+ + Pantetheine 4'-phosphate → Dephospho-CoA + Diphosphate  (cytosol)
   Genes: k141_1032_40

96. Dephospho-CoA kinase, EC 2.7.1.24
   ATP + Dephospho-CoA → ADP + CoA + H+  (cytosol)
   Genes: k141_1209_167

97. L-aspartate oxidase
   L-Aspartate + Ubiquinone-8 → H+ + Iminoaspartate + Ubiquinol-8  (cytosol)
   Genes: k141_1561_26

98. L-aspartate oxidase, EC 1.5.99
   L-Aspartate + Fumarate → H+ + Iminoaspartate + Succinate  (cytosol)
   Genes: k141_1561_26

99. L-aspartate oxidase, EC 1.4.3.16
   L-Aspartate + O2 → Hydrogen peroxide + H+ + Iminoaspartate  (cytosol)
   Genes: k141_1561_26

100. 6-carboxyhexanoate-CoA ligase, EC 6.2.1.14
   ATP + CoA + Pimelate → AMP + Pimeloyl-CoA + Diphosphate  (cytosol)

101. Chorismate pyruvate lyase, EC 4.1.3.40
   Chorismate → 4-Hydroxybenzoate + Pyruvate  (cytosol)
   Genes: k141_1637_32 or k141_539_45

102. Cob I yrinate a c diamide adenosyltransferase 1
   ATP + Cob-I-yrinate-a-c-diamide + H+ ⇌ Adenosyl-cobyrinate-a-c-diamide + Inorganic triphosphate  (cytosol)
   Genes: k141_1481_24

103. Cob I yrinate a c diamide adenosyltransferase 2
   ATP + Cob-I-yrinate-a-c-diamide + H2O → Adenosyl-cobyrinate-a-c-diamide + Phosphate + Diphosphate  (cytosol)
   Genes: k141_374_56

104. 3,4-Dihydroxy-2-butanone-4-phosphate synthase, EC 4.1.99.12
   D-Ribulose 5-phosphate → 3,4-dihydroxy-2-butanone 4-phosphate + Formate  (cytosol)
   Genes: k141_1481_15 or k141_454_8

105. Riboflavin synthase, EC 2.5.1.78, 2.5.1.9
   4-(1-D-Ribitylamino)-5-aminouracil + 3,4-dihydroxy-2-butanone 4-phosphate → 6,7-Dimethyl-8-(1-D-ribityl)lumazine + 2 H2O + Phosphate  (cytosol)
   Genes: k141_1038_3 or k141_550_82 or (k141_1038_3 and k141_550_82)

106. Riboflavin synthase, EC 2.5.1.9
   2 6,7-Dimethyl-8-(1-D-ribityl)lumazine → 4-(1-D-Ribitylamino)-5-aminouracil + Riboflavin C17H20N4O6  (cytosol)
   Genes: k141_1038_3 or k141_550_82 or (k141_1038_3 and k141_550_82)

107. Flavin reductase, EC 1.5.1.30, 1.5.1.41
   H+ + NADPH + Riboflavin C17H20N4O6 → NADP+ + Reduced riboflavin  (cytosol)
   Genes: k141_654_73 or (k141_1897_88 and k141_1897_89)

108. Flavin reductase (NAD), EC 1.5.1.36, 1.5.1.41
   H+ + NADH + Riboflavin C17H20N4O6 → NAD+ + Reduced riboflavin  (cytosol)
   Genes: k141_654_73

109. Riboflavin kinase, EC 2.7.1.26
   ATP + Riboflavin C17H20N4O6 → ADP + FMN C17H19N4O9P + H+  (cytosol)
   Genes: k141_1209_91

110. FMN adenylyltransferase, EC 2.7.7.2
   ATP + FMN C17H19N4O9P + H+ → FAD + Diphosphate  (cytosol)
   Genes: k141_1209_91

111. FMN reductase, EC 1.5.1.-, 1.5.1.36, 1.5.1.39, 1.5.1.41, 1.5.1.42
   FMN C17H19N4O9P + H+ + NADH → Reduced FMN + NAD+  (cytosol)
   Genes: k141_308_62 or k141_654_73 or k141_6_73

112. FMN reductase, EC 1.5.1.-, 1.5.1.38, 1.5.1.39
   FMN C17H19N4O9P + H+ + NADPH → Reduced FMN + NADP+  (cytosol)
   Genes: k141_308_62 or k141_654_73 or (k141_1897_88 and k141_1897_89)

113. 2,3-dihydroxybenzoylserine hydrolase
   2,3-dihydroxybenzoylserine + H2O → 2,3-Dihydroxybenzoate + L-Serine  (cytosol)

114. 2,3-dihydro-2,3-dihydroxybenzoate dehydrogenase, EC 1.3.1.28
   2,3-Dihydro-2,3-dihydroxybenzoate + NAD+ ⇌ 2,3-Dihydroxybenzoate + H+ + NADH  (cytosol)
   Genes: k141_1213_15 or k141_539_48

115. 2,3-dihydroxybenzoate adenylate synthase, EC 2.7.7.58
   2,3-Dihydroxybenzoate + ATP + H+ → (2,3-Dihydroxybenzoyl)adenylate + Diphosphate  (cytosol)
   Genes: k141_1213_13

116. Enterochelin synthase
   3 (2,3-Dihydroxybenzoyl)adenylate + 3 L-seryl-AMP → 6 AMP + Enterochelin + 10 H+  (cytosol)
   Genes: k141_1213_1

117. (L-seryl)adenylate synthase
   ATP + H+ + L-Serine ⇌ Diphosphate + L-seryl-AMP  (cytosol)
   Genes: k141_1213_5

118. Dihydromonapterin reductase
   Dihydromonapterin + H+ + NADPH → NADP+ + Tetrahydromonapterin  (cytosol)
   Genes: k141_602_7

119. 1-Deoxy-D-xylulose kinase, EC 2.7.1
   ATP + 1-deoxy-D-xylulose → ADP + 1-deoxy-D-xylulose 5-phosphate + H+  (cytosol)
   Genes: k141_146_5

120. Erythrose 4-phosphate dehydrogenase, EC 1.2.1.72
   D-Erythrose 4-phosphate + H2O + NAD+ ⇌ 4-Phospho-D-erythronate + 2 H+ + NADH  (cytosol)
   Genes: k141_1625_18 or k141_936_65

121. Erythronate 4-phosphate (4per) dehydrogenase, EC 1.1.1.290
   4-Phospho-D-erythronate + NAD+ ⇌ H+ + NADH + 2-Oxo-3-hydroxy-4-phosphobutanoate  (cytosol)
   Genes: k141_1488_56 or k141_936_49

122. FAD reductase, EC 1.5.1.36, 1.5.1.37, 1.5.1.45
   FAD + H+ + NADH → FADH2 + NAD+  (cytosol)
   Genes: k141_654_73

123. FAD reductase, EC 1.5.1.30, 1.5.1.45
   FAD + H+ + NADPH → FADH2 + NADP+  (cytosol)
   Genes: k141_1897_88 and k141_1897_89

124. GDP diphosphokinase, EC 2.7.6.5
   ATP + GDP → AMP + H+ + Guanosine 3',5'-bis(diphosphate)  (cytosol)
   Genes: k141_1032_56 or k141_1897_68

125. Guanosine-3',5'-bis(diphosphate) 3'-diphosphatase, EC 3.1.7.2
   H2O + Guanosine 3',5'-bis(diphosphate) → GDP + Diphosphate  (cytosol)
   Genes: k141_1032_56 or k141_1897_71

126. Glutathione hydralase (periplasmic), EC 3.4.19.13
   Reduced glutathione + H2O → Cys Gly + L-Glutamate  (periplasm)
   Genes: k141_2066_37

127. GTP cyclohydrolase I, EC 3.5.4.16
   GTP + H2O → 2-Amino-4-hydroxy-6-(erythro-1,2,3-trihydroxypropyl)dihydropteridine triphosphate + Formate + H+  (cytosol)
   Genes: k141_1033_55 or k141_1209_205

128. Dihydroneopterin triphosphate pyrophosphatase, EC 3.6.1.67
   2-Amino-4-hydroxy-6-(erythro-1,2,3-trihydroxypropyl)dihydropteridine triphosphate + H2O → Dihydroneopterin monophosphate + H+ + Diphosphate  (cytosol)
   Genes: k141_1054_70 or k141_1209_164 or k141_1625_38 or k141_1897_25 or k141_550_14 or k141_654_53

129. Dihydroneopterin monophosphate dephosphorylase, EC 3.6.1.-
   Dihydroneopterin monophosphate + H2O → Dihydroneopterin + Phosphate  (cytosol)
   Genes: k141_1054_70 or k141_1897_25 or k141_550_113 or k141_550_14 or k141_654_53

130. Dihydroneopterin aldolase reversible, EC 4.1.2.25
   Dihydroneopterin ⇌ 6-hydroxymethyl dihydropterin + Glycolaldehyde  (cytosol)
   Genes: k141_454_19 or k141_6_95

131. 6-hydroxymethyl-dihydropterin pyrophosphokinase, EC 2.7.6.3
   6-hydroxymethyl dihydropterin + ATP → 6-hydroxymethyl-dihydropterin pyrophosphate + AMP + H+  (cytosol)
   Genes: k141_1004_105 or k141_1209_205

132. GTP cyclohydrolase II (25drapp), EC 3.5.4.25
   GTP + 3 H2O → 2,5-Diamino-6-(ribosylamino)-4-(3H)-pyrimidinone 5'-phosphate + Formate + 2 H+ + Diphosphate  (cytosol)
   Genes: k141_1481_15 or k141_454_8

133. Diaminohydroxyphosphoribosylaminopryrimidine deaminase (25drapp), EC 3.5.4.26
   2,5-Diamino-6-(ribosylamino)-4-(3H)-pyrimidinone 5'-phosphate + H2O + H+ → 5-Amino-6-(5'-phosphoribosylamino)uracil + Ammonium  (cytosol)
   Genes: k141_550_83

134. 5-amino-6-(5-phosphoribosylamino)uracil reductase, EC 1.1.1.193
   5-Amino-6-(5'-phosphoribosylamino)uracil + H+ + NADPH → 5-Amino-6-(5'-phosphoribitylamino)uracil + NADP+  (cytosol)
   Genes: k141_550_83

135. Pyrimidine phosphatase, EC 3.1.3.-, 3.1.3.104
   5-Amino-6-(5'-phosphoribitylamino)uracil + H2O → 4-(1-D-Ribitylamino)-5-aminouracil + Phosphate  (cytosol)
   Genes: k141_1108_17 or k141_1637_6 or k141_550_82 or k141_654_44

136. GTP diphosphokinase, EC 2.7.6.5
   ATP + GTP → AMP + Guanosine 3'-diphosphate 5'-triphosphate + H+  (cytosol)
   Genes: k141_1032_56 or k141_1897_68

137. Guanosine 3'-diphosphate 5'-triphosphate 3'-diphosphatase, EC 3.1.7.2
   Guanosine 3'-diphosphate 5'-triphosphate + H2O → GTP + Diphosphate  (cytosol)
   Genes: k141_1032_56 or k141_1897_71

138. Guanosine-5'-triphosphate,3'-diphosphate diphosphatase, EC 3.6.1.11, 3.6.1.40
   Guanosine 3'-diphosphate 5'-triphosphate + H2O → H+ + Phosphate + Guanosine 3',5'-bis(diphosphate)  (cytosol)
   Genes: k141_374_11 or k141_654_14

139. Hydroxyethylthiazole kinase, EC 2.7.1.50
   4-Methyl-5-(2-hydroxyethyl)-thiazole + ATP → 4-Methyl-5-(2-phosphoethyl)-thiazole + ADP + H+  (cytosol)
   Genes: k141_2206_58 or k141_550_73

140. Hydroxymethylpyrimidine kinase (ATP), EC 2.7.1.49
   4-Amino-5-hydroxymethyl-2-methylpyrimidine + ATP → 4-Amino-2-methyl-5-phosphomethylpyrimidine + ADP + H+  (cytosol)
   Genes: k141_1038_30 or k141_2206_57 or k141_374_108 or k141_541_14

141. Isochorismate synthase, EC 5.4.4.2
   Chorismate ⇌ Isochorismate  (cytosol)
   Genes: k141_1213_12 or k141_1488_112

142. Isochorismatase, EC 3.3.2.1
   H2O + Isochorismate → 2,3-Dihydro-2,3-dihydroxybenzoate + Pyruvate  (cytosol)
   Genes: k141_1213_14

143. Lipoate-ATP adenylate transferase, EC 2.7.7.63, 6.3.1.20
   ATP + Lipoate + H+ → Lipoyl-AMP + Diphosphate  (cytosol)
   Genes: k141_1209_51

144. Lipoyl-adenylate protein ligase
   Lipoyl-AMP → AMP + Lipoate (protein bound)  (cytosol)
   Genes: k141_1209_51

145. L threonine kinase, EC 2.7.1.177
   ATP + L-Threonine → ADP + H+ + L-Threonine O-3-phosphate  (cytosol)
   Genes: k141_1209_53

146. L threonine phosphate decarboxylase, EC 4.1.1.81
   H+ + L-Threonine O-3-phosphate → D-1-Aminopropan-2-ol O-phosphate + CO2  (cytosol)
   Genes: k141_1254_10

147. 3-methyl-2-oxobutanoate hydroxymethyltransferase, EC 2.1.2.11
   3-Methyl-2-oxobutanoate + H2O + 5,10-Methylenetetrahydrofolate → 2-Dehydropantoate + 5,6,7,8-Tetrahydrofolate  (cytosol)
   Genes: k141_1209_197

148. 2-dehydropantoate 2-reductase, EC 1.1.1.169
   2-Dehydropantoate + H+ + NADPH → NADP+ + (R)-Pantoate  (cytosol)
   Genes: k141_550_72 or k141_654_10

149. NAD diphosphatase, EC 3.6.1.22, 3.6.1.9
   H2O + NAD+ → AMP + 2 H+ + NMN  (cytosol)
   Genes: k141_1767_18 or k141_541_12

150. Nicotinamide-nucleotide adenylyltransferase, EC 2.7.7.1, 2.7.7.18
   ATP + H+ + NMN → NAD+ + Diphosphate  (cytosol)
   Genes: k141_1209_55 or k141_1213_59

151. Nicotinamide-nucleotide amidase, EC 3.5.1.42
   H2O + NMN → Ammonium + Nicotinate D-ribonucleotide  (cytosol)
   Genes: k141_1267_61

152. NMN nucleosidase, EC 3.2.2.14
   H2O + NMN → H+ + Nicotinamide + Alpha-D-Ribose 5-phosphate  (cytosol)
   Genes: k141_1213_71

153. Nicotinamidase, EC 3.5.1.19
   H2O + Nicotinamide → Nicotinate + Ammonium  (cytosol)
   Genes: k141_1290_19 or k141_1625_29

154. Nicotinic acid mononucleotide pyrophosphorylase, EC 6.3.4.21
   ATP + H2O + Nicotinate + 5-Phospho-alpha-D-ribose 1-diphosphate → ADP + Nicotinate D-ribonucleotide + Phosphate + Diphosphate  (cytosol)
   Genes: k141_308_56

155. NAD kinase, EC 2.7.1.23
   ATP + NAD+ → ADP + H+ + NADP+  (cytosol)
   Genes: k141_1820_13

156. NAD synthase (nh3), EC 6.3.1.5, 6.3.5.1
   ATP + Deamino-NAD+ + Ammonium → AMP + H+ + NAD+ + Diphosphate  (cytosol)
   Genes: k141_1625_57

157. Nmn hydrolysis, EC 3.1.3.-, 3.1.3.5
   H2O + NMN → Phosphate + N Ribosylnicotinamide  (extracellular space)
   Genes: k141_1897_87

158. Pyridoxamine kinase, EC 2.7.1.35
   ATP + Pyridoxamine → ADP + H+ + Pyridoxamine 5'-phosphate  (cytosol)
   Genes: k141_1038_30 or k141_374_108

159. Ribosylnicotinamide kinase, EC 2.7.1.22
   ATP + N Ribosylnicotinamide → ADP + H+ + NMN  (cytosol)
   Genes: k141_1209_55

160. Thiamine kinase, EC 2.7.1.89
   ATP + Thiamin → ADP + H+ + Thiamin monophosphate  (cytosol)
   Genes: k141_539_35

161. Tyrosine lyase, EC 4.1.99.19
   S-Adenosyl-L-methionine + NADPH + L-Tyrosine → P-Cresol + 5'-Deoxyadenosine + Dehydroglycine + H+ + L-Methionine + NADP+  (cytosol)
   Genes: k141_1767_12

162. Fe(III) reduction
   FADH2 + 2 Iron (Fe3+) → FAD + 2 Fe2+ + 2 H+  (cytosol)
   Genes: k141_654_73

163. Iron-sulfur cluster repair
   [3Fe-4S] damaged iron-sulfur cluster + Fe2+ → [4Fe-4S] iron-sulfur cluster  (cytosol)
   Genes: k141_781_58

164. Iron-sulfur cluster damage (nitrous oxide, spontaneous)
   2 [4Fe-4S] iron-sulfur cluster + 2 H+ + 2 Nitric oxide → 2 [3Fe-4S] damaged iron-sulfur cluster + 2 Iron (Fe3+) + H2O + Nitrous oxide  (cytosol)
   Genes: none (spontaneous)